Aminoacyl-tRNA biosynthesis in Bacteroides stercoris
Subsystem of 46506.2062 (emmamglass/Bacterial_Pathogens_GENRE_Database), a genome-scale metabolic model of Bacteroides stercoris. It holds 19 reactions and 25 genes.
The model file names no subsystems; reactions are grouped by the subsystem or pathway that their identifiers have in BiGG, VMH, KEGG or MetaCyc, so a group may be only a fragment of its pathway.
Gene identifiers with a prefix, such as bun:Bun01g_03860, appear to be sequence matches in KEGG and can belong to other species.

- Glycine + tRNA(Gly) + ATP <-> AMP + Glycyl-tRNA(Gly) + PPi + H+ in the cytosol. Glycine:tRNA(Gly) ligase (AMP-forming) (EC 6.1.1.14), encoded by bun:Bun01g_03860.
- L-Lysine + tRNA(Lys) + ATP <-> L-Lysyl-tRNA + PPi + AMP in the cytosol. L-Lysine:tRNALys ligase (AMP-forming) (EC 6.1.1.6), encoded by ahk:NCTC10172_01115 or bcel:BcellWH2_01581 or sng:SNE_A16900.
- L-Phenylalanine + tRNA(Phe) + ATP <-> L-Phenylalanyl-tRNA(Phe) + PPi + AMP + H+ in the cytosol. L-Phenylalanine:tRNA(Ala) ligase (AMP-forming) (EC 6.1.1.20), encoded by bun:Bun01g_19410 or bun:Bun01g_24340.
- tRNA(Ser) + ATP + L-Serine <-> L-Seryl-tRNA(Ser) + PPi + AMP + 2 H+ in the cytosol. L-Serine:tRNA(Ser) ligase (AMP-forming) (EC 6.1.1.11), encoded by bun:Bun01g_17410.
- tRNA(Asp) + ATP + L-Aspartate <-> L-Aspartyl-tRNA(Asp) + PPi + AMP + H+ in the cytosol. Aspartyl-tRNA synthetase (EC 6.1.1.12, 6.1.1.23), encoded by bhl:Bache_2317.
- tRNA(Ala) + ATP + L-Alanine <-> L-Alanyl-tRNA + PPi + AMP + H+ in the cytosol. Alanine---Trna Ligase (EC 6.1.1.7), encoded by bun:Bun01g_15280 or bcae:A4V03_10115.
- L-Isoleucine + tRNA(Ile) + ATP <-> L-Isoleucyl-tRNA(Ile) + PPi + AMP + H+ in the cytosol. Isoleucyl-tRNA synthetase (EC 6.1.1.5), encoded by bun:Bun01g_27470 or sms:SMDSEM_019.
- tRNA(Pro) + ATP + L-Proline <-> L-Prolyl-tRNA(Pro) + PPi + AMP + 2 H+ in the cytosol. L-Proline:tRNA(Pro) ligase (AMP-forming) (EC 6.1.1.15), encoded by bun:Bun01g_25870.
- L-Tyrosine + tRNA(Tyr) + ATP <-> L-Tyrosyl-tRNA(Tyr) + PPi + AMP + H+ in the cytosol. L-Tyrosine:tRNA(Tyr) ligase (AMP-forming) (EC 6.1.1.1), encoded by bun:Bun01g_07250 or mbc:MYB_02065.
- tRNA(Thr) + ATP + L-Threonine <-> L-Threonyl-tRNA(Thr) + PPi + AMP + 2 H+ in the cytosol. L-Threonine:tRNA(Thr) ligase (AMP-forming) (EC 6.1.1.3), encoded by bun:Bun01g_22130.
- L-Leucine + tRNA(Leu) + ATP <-> L-Leucyl-tRNA + PPi + AMP + H+ in the cytosol. L-Leucine:tRNA(Leu) ligase (AMP-forming) (EC 6.1.1.4), encoded by bun:Bun01g_08070.
- L-Valine + tRNA(Val) + ATP <-> L-Valyl-tRNA(Val) + PPi + AMP + H+ in the cytosol. L-Valine:tRNAVal ligase (AMP-forming) (EC 6.1.1.9), encoded by bhl:Bache_1526.
- tRNA(Gln) + ATP + L-Glutamine <-> Gln-tRNA(Gln) + PPi + AMP + H+ in the cytosol. L-Glutamine:tRNA(Gln) ligase (AMP-forming) (EC 6.1.1.18), encoded by bun:Bun01g_31000.
- tRNA(Met) + ATP + L-Methionine <-> PPi + AMP + H+ + L-Methionyl-tRNA in the cytosol. L-Methionine:tRNAMet ligase (AMP-forming) (EC 6.1.1.10), encoded by bun:Bun01g_05840.
- tRNA(His) + ATP + L-Histidine <-> L-Histidyl-tRNA(His) + PPi + AMP + H+ in the cytosol. Histidyl-tRNA synthetase (EC 6.1.1.21), encoded by bun:Bun01g_17940.
- tRNA(Asn) + ATP + L-Asparagine <-> Asn-tRNA(Asn) + PPi + AMP + H+ in the cytosol. Asparaginyl-Trna Synthetase, Miotchondrial (EC 6.1.1.22), encoded by bun:Bun01g_01630.
- L-Arginine + tRNA(Arg) + ATP <-> L-Arginyl-tRNA + PPi + AMP + H+ in the cytosol. Arginyl-tRNA synthetase (EC 6.1.1.19), encoded by bun:Bun01g_05290.
- tRNA(Trp) + ATP + L-Tryptophan <-> L-Tryptophanyl-tRNA(Trp) + PPi + AMP + H+ in the cytosol. L-Tryptophan -tRNA(Trp) ligase (AMP-forming) (EC 6.1.1.2), encoded by bun:Bun01g_01690.
- tRNA(Cys) + ATP + L-Cysteine <-> L-Cysteinyl-tRNA(Cys) + PPi + AMP + H+ in the cytosol. L-Cysteine:tRNA(Cys) ligase (AMP-forming) (EC 6.1.1.16), encoded by bcel:BcellWH2_02488.